A KEGG organism pathway
Organism: Rhodococcus sp. NyZ502 (Prokaryotes > Bacteria > Actinomycetota > Rhodococcus)
Projected from a reference pathway through KEGG orthologs, so not all of it need apply to this organism.
Only part of this genome's gene assignments is listed here.

Reactions
- Glycine => Iminoglycine. Glycine + Oxygen <=> Iminoglycine + Hydrogen peroxide (R07463, EC 1.4.3.19). Catalysed by glycine oxidase: thiO (ACBG85_07400).
- Thiamin monophosphate => Thiamine. Thiamin monophosphate + H2O <=> Thiamine + Orthophosphate (R02135, EC 3.1.3.1). Catalysed by alkaline phosphatase: phoA (ACBG85_09875).
- 5-(2-Hydroxyethyl)-4-methylthiazole => 4-Methyl-5-(2-phosphooxyethyl)thiazole. ATP + 5-(2-Hydroxyethyl)-4-methylthiazole <=> ADP + 4-Methyl-5-(2-phosphooxyethyl)thiazole (R04448, EC 2.7.1.50). Catalysed by hydroxyethylthiazole kinase: thiM (ACBG85_17115).

Name of this pathway: Thiamine metabolism - Rhodococcus sp. NyZ502
KEGG pathway rhny00730
Class: Metabolism > Metabolism of cofactors and vitamins

Modules complete in this genome
- Thiamine salvage pathway, HMP/HET => TMP (M00899)
